AGORA2 Klebsiella pneumoniae ATCC BAA 2146: Valine, leucine, and isoleucine metabolism
Organism: Klebsiella pneumoniae ATCC BAA 2146
37 reactions and 52 genes.
Reactions are grouped by the subsystem they have in other AGORA2 strains.

1. acyl-CoA dehydrogenase (Isobutiryl-CoA), EC 1.3.8.1
   2 isobutyryl-CoA(4-) + O2 => 2 2-Methylprop-2-enoyl-CoA + 2 H2O  (cytoplasm)
   Genes: G000_RS15600 or G000_RS25580

2. L-2-aminohexanedioate:L-cysteine:L-valine ligase (AMP-forming, valine-inverting)
   L-2-aminoadipate(1-) + 3 ATP + L-cysteine + H2O + L-valine <=> 3 AMP + delta(L-2-Aminoadipyl)-L-cysteinyl-D-valine + 3 H+ + 3 Diphosphate  (cytoplasm)
   Genes: WP_002916600.1

3. (2S)-alpha-Leucine 2,3-aminomutase
   L-leucine <=> (3R)-beta-Leucine  (cytoplasm)
   Genes: G000_RS12835 or WP_002893882.1

4. dihydroxy-acid dehydratase (2,3-dihydroxy-3-methylbutanoate), EC 4.2.1.9
   (R)-2,3-Dihydroxy-3-methylbutanoate => 3-methyl-2-oxobutanoate + H2O  (cytoplasm)
   Genes: 1263871.3.4761.peg

5. 3-methyl-2-oxobutanoate synthase, EC 2.3.3.13, 4.1.3.12
   3-Carboxy-3-hydroxy-4-methylpentanoate + CoA + H+ <=> 3-methyl-2-oxobutanoate + Acetyl-CoA + H2O  (cytoplasm)
   Genes: 1263871.3.201.peg or 1263871.3.3446.peg

6. Valine Transaminase, EC 2.6.1.42, 2.6.1.6
   2-Oxoglutarate + L-valine <=> 3-methyl-2-oxobutanoate + L-glutamate  (cytoplasm)
   Genes: 1263871.3.4760_18.peg

7. Valine-pyruvate aminotransferase, reversible, EC 2.6.1.66
   Pyruvate + L-valine <=> 3-methyl-2-oxobutanoate + L-alanine  (cytoplasm)
   Genes: 1263871.3.4435.peg

8. Isoleucine Transaminase, EC 2.6.1.42
   2-Oxoglutarate + L-isoleucine <=> 3-methyl-2-oxopentanoate + L-glutamate  (cytoplasm)
   Genes: 1263871.3.4760_18.peg

9. 2-oxoisovalerate dehydrogenase (acylating; 3-methyl-2-oxopentanoate), EC 1.2.1.25
   3-methyl-2-oxopentanoate + CoA + NAD+ => 2-methylbutanoyl-CoA(4-) + CO2 + NADH  (cytoplasm)

10. (S)-2-methylbutanoyl-CoA:oxygen 2,3-oxidoreductase, EC 1.3.8.1
   2 2-methylbutanoyl-CoA(4-) + O2 => 2 2-methylcrotonoyl-CoA(4-) + 2 H2O  (cytoplasm)
   Genes: G000_RS15600 or G000_RS25580

11. Leucine Transaminase, EC 2.6.1.42, 2.6.1.6, 2.6.1.67
   2-Oxoglutarate + L-leucine <=> 4-methyl-2-oxopentanoate + L-glutamate  (cytoplasm)
   Genes: 1263871.3.4760_18.peg

12. 2-oxoisovalerate dehydrogenase (acylating; 4-methyl-2-oxopentaoate), EC 1.2.1.25
   4-methyl-2-oxopentanoate + CoA + NAD+ <=> CO2 + Isovaleryl-CoA + NADH  (cytoplasm)

13. 3-Methylbutanoyl-CoA:(acceptor) 2,3-oxidoreductase, EC 1.3.8.4
   FAD + Isovaleryl-CoA <=> 3-methylbut-2-enoyl-CoA(4-) + FADH2  (cytoplasm)
   Genes: WP_004152018.1 or WP_004151338.1 or G000_RS24175 or G000_RS24185

14. 3 hydroxyisobutyrate dehydrogenase, EC 1.1.1.31
   3-hydroxy-2-methylpropanoate + NAD+ => 2-methyl-3-oxopropanoate + H+ + NADH  (cytoplasm)
   Genes: WP_004151610.1 or G000_RS12540 or G000_RS15875 or WP_071526697.1 or G000_RS03925 or WP_004151610.1

15. methylmalonate-semialdehyde dehydrogenase, EC 1.2.1.27
   2-methyl-3-oxopropanoate + CoA + NAD+ => CO2 + NADH + Propanoyl-CoA  (cytoplasm)
   Genes: G000_RS02325

16. (2R,3S)-3-methylmalate:NAD+ oxidoreductase
   D-erythro-3-Methylmalate + NAD+ => 2-Oxobutanoate + CO2 + NADH  (cytoplasm)
   Genes: 1263871.3.200.peg

17. (S)-2-Aceto-2-hydroxybutanoate pyruvate-lyase (carboxylating), EC 2.2.1.6
   2-Oxobutanoate + Hydroxy ethyl Thiamin diphosphate <=> (S)-2-Aceto-2-hydroxybutanoate + Thiamine diphosphate  (cytoplasm)
   Genes: 1263871.3.203_6.peg or 1263871.3.204_7.peg or 1263871.3.4577_7.peg or 1263871.3.4578_6.peg or 1263871.3.4758_6.peg or 1263871.3.4759_7.peg

18. (S)-2-Aceto-2-hydroxybutanoate isomerase, EC 1.1.1.86, 5.4.99.3
   (S)-2-Aceto-2-hydroxybutanoate <=> (R)-3-Hydroxy-3-methyl-2-oxopentanoate  (cytoplasm)
   Genes: G000_RS04265 or WP_002883178.1 or WP_002883178.1 or G000_RS04265

19. (R)-2,3-Dihydroxy-3-methylpentanoate:NADP+ oxidoreductase, EC 1.1.1.86
   (R)-2,3-Dihydroxy-3-methylpentanoate + NADP+ <=> (R)-3-Hydroxy-3-methyl-2-oxopentanoate + H+ + NADPH  (cytoplasm)
   Genes: WP_002883178.1 or G000_RS04265 or WP_002883178.1 or G000_RS04265

20. ketol-acid reductoisomerase (2-Acetolactate), EC 1.1.1.86
   (S)-2-Aceto-2-hydroxybutanoate + H+ + NADPH <=> (R)-2,3-Dihydroxy-3-methylpentanoate + NADP+  (cytoplasm)
   Genes: 1263871.3.4764.peg

21. Dihydroxy-acid dehydratase (2,3-dihydroxy-3-methylpentanoate), EC 4.2.1.9
   (R)-2,3-Dihydroxy-3-methylpentanoate => 3-methyl-2-oxopentanoate + H2O  (cytoplasm)
   Genes: 1263871.3.4761.peg

22. pyruvatethiamin diphosphate acetaldehydetransferase, EC 2.2.1.6
   H+ + Pyruvate + Thiamine diphosphate => CO2 + Hydroxy ethyl Thiamin diphosphate  (cytoplasm)
   Genes: G000_RS12450 or ((G000_RS26325 or G000_RS04290 or WP_002888536.1 or G000_RS05185) and (G000_RS26330 or G000_RS04295 or G000_RS05180)) or G000_RS15850 or G000_RS26150 or WP_002915043.1 or WP_004200174.1 or G000_RS12450

23. 2-Acetolactate pyruvate-lyase (carboxylating), EC 2.2.1.6
   (S)-2-Acetolactate + Thiamine diphosphate <=> Hydroxy ethyl Thiamin diphosphate + Pyruvate  (cytoplasm)
   Genes: 1263871.3.203_6.peg or 1263871.3.204_7.peg or 1263871.3.4577_7.peg or 1263871.3.4578_6.peg or 1263871.3.4758_6.peg or 1263871.3.4759_7.peg

24. acetolactate synthase, EC 2.2.1.6
   H+ + 2 Pyruvate => (S)-2-Acetolactate + CO2  (cytoplasm)
   Genes: WP_002915043.1 or WP_004200174.1

25. (S)-2-Acetolactate isomerase, EC 5.4.99.3, 1.1.1.86
   (S)-2-Acetolactate <=> 2-Oxo-3-hydroxyisovalerate  (cytoplasm)
   Genes: 1263871.3.4764.peg

26. ketol-acid reductoisomerase (2,3-dihydroxy-3-methylbutanoate), EC 1.1.1.86
   (R)-2,3-Dihydroxy-3-methylbutanoate + NADP+ <=> 2-Oxo-3-hydroxyisovalerate + H+ + NADPH  (cytoplasm)
   Genes: 1263871.3.4764.peg

27. ketol-acid reductoisomerase (2,3-dihydroxy-3-methylbutanoate), EC 1.1.1.86
   (R)-2,3-Dihydroxy-3-methylbutanoate + NADP+ <=> (S)-2-Acetolactate + H+ + NADPH  (cytoplasm)
   Genes: 1263871.3.4764.peg

28. Lipoamide synthase, EC 1.2.4.1
   S-Acetyldihydrolipoamide + Thiamine diphosphate => Hydroxy ethyl Thiamin diphosphate + lipoamide  (cytoplasm)
   Genes: G000_RS26150

29. 3-isopropylmalate dehydrogenase (EC 1.1.1.85)
   3-Carboxy-2-hydroxy-4-methylpentanoate + NAD+ <=> 3-Carboxy-4-methyl-2-oxopentanoate + H+ + NADH  (cytoplasm)
   Genes: 1263871.3.200.peg

30. 2-Oxo-4-methyl-3-carboxypentanoate decarboxylation, EC 1.1.1.85
   3-Carboxy-4-methyl-2-oxopentanoate + H+ => 4-methyl-2-oxopentanoate + CO2  (cytoplasm)

31. 3-isopropylmalate dehydratase, EC 4.2.1.33
   3-Carboxy-2-hydroxy-4-methylpentanoate <=> 2-Isopropylmaleate + H2O  (cytoplasm)
   Genes: 1263871.3.198_16.peg or 1263871.3.199_15.peg

32. 2-isopropylmalate hydratase, EC 4.2.1.33
   2-Isopropylmaleate + H2O <=> 3-Carboxy-3-hydroxy-4-methylpentanoate  (cytoplasm)
   Genes: 1263871.3.198_16.peg or 1263871.3.199_15.peg

33. 2-Methylacetyl-CoA thiolase, EC 2.3.1.16
   2-methylacetoacetyl-CoA(4-) + CoA => Acetyl-CoA + Propanoyl-CoA  (cytoplasm)
   Genes: G000_RS12535 or G000_RS09540 or G000_RS03930 or WP_004179834.1 or G000_RS17685

34. (2R,3S)-2-methylmalyl-CoA hydro-lyase (2-methylfumaryl-CoA-forming)
   L-erythro-3-Methylmalyl-CoA <=> H2O + H+ + Mesaconyl-CoA  (cytoplasm)
   Genes: G000_RS12540 or G000_RS03925

35. methylmalonate-semialdehyde dehydrogenase (propanol), EC 1.2.1.27
   CoA + NAD+ + Propanal => H+ + NADH + Propanoyl-CoA  (cytoplasm)
   Genes: G000_RS09805

36. methylmalonate-semialdehyde dehydrogenase (malonic semialdehyde), EC 1.2.1.27
   CoA + 3-oxopropanoate + NAD+ => Acetyl-CoA + CO2 + NADH  (cytoplasm)
   Genes: G000_RS02325

37. 3-oxoacid CoA-transferase (Succinyl-CoA: acetoacetate), EC 2.8.3.5
   Acetoacetate + Succinyl-CoA => Acetoacetyl-CoA + Succinate  (cytoplasm)
   Genes: G000_RS15880 or G000_RS15885